Shigella_flexneri_2a_str._2457T_SEED_model (yw595/SEED): Pentose phosphate pathway
Organism: Shigella flexneri 2a str. 2457T
5 reactions and 7 genes.

1. Sedoheptulose-7-phosphate:D-glyceraldehyde-3-phosphate, EC 2.2.1.1
   Glyceraldehyde3-phosphate + Sedoheptulose7-phosphate ⇌ ribose-5-phosphate + D-Xylulose5-phosphate  (cytosol)
   Genes: (peg.2274) or (peg.2677)

2. D-Fructose 6-phosphate:D-glyceraldehyde-3-phosphate glycolaldehyde, EC 2.2.1.1
   D-fructose-6-phosphate + Glyceraldehyde3-phosphate ⇌ D-Xylulose5-phosphate + D-Erythrose4-phosphate  (cytosol)
   Genes: (peg.2274) or (peg.2677)

3. D-Ribulose-5-phosphate 3-epimerase, EC 5.1.3.1
   D-Ribulose5-phosphate ⇌ D-Xylulose5-phosphate  (cytosol)
   Genes: peg.3759

4. Sedoheptulose-7-phosphate:D-glyceraldehyde-3-phosphate, EC 2.2.1.2
   Glyceraldehyde3-phosphate + Sedoheptulose7-phosphate ⇌ D-fructose-6-phosphate + D-Erythrose4-phosphate  (cytosol)
   Genes: (peg.2273) or (peg.7) or (peg.737)

5. beta-D-Glucose-6-phosphate:NADP+ 1-oxoreductase, EC 1.1.1.49
   NADP + beta-D-Glucose 6-phosphate ⇌ NADPH + H+ + 6-phospho-D-glucono-1-5-lactone  (cytosol)
   Genes: peg.1692

Genes: peg.2274, peg.2677, peg.2273, peg.7, peg.737, peg.3759, peg.1692